# Homologous recombination - Staphylococcus aureus subsp. aureus JH1 (MRSA/VSSA)
KEGG pathway sah03440
Organism: Staphylococcus aureus subsp. aureus JH1 (MRSA/VSSA) (Prokaryotes > Bacteria > Bacilli > Staphylococcus)
Genes are placed on KEGG's reference pathway by orthology. The organism may not use every step.
Class: Genetic Information Processing > Replication and repair

## Genes
- SaurJH1_1726: single-stranded-DNA-specific exonuclease RecJ [K07462; EC 3.1.-.-]
- SaurJH1_0331: single-strand binding protein [K03111]
- SaurJH1_0425: single-strand binding protein [K03111]
- SaurJH1_0880: single-strand binding protein [K03111]
- SaurJH1_2076: single-strand binding protein [K03111]
- SaurJH1_2171: single-strand binding protein [K03111]
- SaurJH1_0004: DNA replication and repair protein RecF [K03629]
- SaurJH1_1658: DNA repair protein RecO [K03584]
- SaurJH1_0514: recombination protein RecR [K06187]
- SaurJH1_1371: recA protein [K03553]
- SaurJH1_1781: DNA polymerase I [K02335; EC 2.7.7.7]
- SaurJH1_1732: Holliday junction DNA helicase RuvA [K03550]
- SaurJH1_1731: Holliday junction DNA helicase RuvB [K03551; EC 5.6.2.4]
- SaurJH1_1311: ATP-dependent DNA helicase RecG [K03655; EC 5.6.2.4]
- SaurJH1_1710: helicase, RecD/TraA family [K03581; EC 3.1.11.5]
- SaurJH1_1793: DNA polymerase III, alpha subunit [K02337; EC 2.7.7.7]
- SaurJH1_1350: DNA polymerase III, alpha subunit [K03763; EC 2.7.7.7]
- SaurJH1_0002: DNA polymerase III, beta subunit [K02338; EC 2.7.7.7]
- SaurJH1_0512: DNA polymerase III, subunits gamma and tau [K02343; EC 2.7.7.7]
- SaurJH1_1679: DNA polymerase III, delta subunit [K02340; EC 2.7.7.7]
- SaurJH1_0518: DNA-directed DNA polymerase [K02341; EC 2.7.7.7]
- SaurJH1_1982: Exonuclease RNase T and DNA polymerase III [K02342; EC 2.7.7.7]
- SaurJH1_1296: primosomal protein N' [K04066; EC 5.6.2.4]
